Pantothenate and CoA biosynthesis - Candidatus Pelagibacter sp. RS39
KEGG pathway pela00770
Organism: Candidatus Pelagibacter sp. RS39 (Prokaryotes > Bacteria > Alphaproteobacteria > Pelagibacter)
Projected from a reference pathway through KEGG orthologs, so not all of it need apply to this organism.
Only part of this genome's gene assignments is listed here.
Class: Metabolism > Metabolism of cofactors and vitamins

## Reactions
- Pantetheine 4'-phosphate <=> Dephospho-CoA. ATP + Pantetheine 4'-phosphate <=> Diphosphate + Dephospho-CoA (R03035, EC 2.7.7.3). Catalysed by pantetheine-phosphate adenylyltransferase: B5L73_03450.

## Modules complete in this genome
- Coenzyme A biosynthesis, pantothenate => CoA (M00120)
